One subsystem of metabat1.59-curated (gzampieri/syntrophy), a genome-scale metabolic model of an organism or community that the file does not name: 8 reactions and 2 genes.
The model file names no subsystems; reactions are grouped by the subsystem or pathway that their identifiers have in BiGG, VMH, KEGG or MetaCyc, so a group may be only a fragment of its pathway.

- PRPP + 4-Hydroxybenzoate → CO2 + PPi + (1S)-1,4-anhydro-1-(4-hydroxyphenyl)-5-O-phosphonato-D-ribitol in the cytosol. beta-ribofuranosylaminobenzene-5'-phosphate synthase (EC 2.4.2.54), encoded by metabat1_59__contig889_1324.
- ATP + L-Aspartate + (1S)-1,4-anhydro-1-(4-hydroxyphenyl)-5-O-phosphonato-D-ribitol → 2 H+ + ADP + Phosphate + 4-(beta-D-ribofuranosyl)-N-succinylaminobenzene 5'-phosphate in the cytosol. 4-(beta-D-ribofuranosyl)hydroxybenzene 5'-phosphate ligase, no gene assigned.
- 4-(beta-D-ribofuranosyl)-N-succinylaminobenzene 5'-phosphate → Fumarate + (1S)-1-(4-aminophenyl)-1,4-anhydro-5-O-phosphonato-D-ribitol in the cytosol. 4-(beta-D-ribofuranosyl)-N-succinylaminobenzene 5'-phosphate lyase (EC 4.3.2.-), no gene assigned.
- [1-(2-amino-7-methyl-4-oxo-7,8-dihydro-3H-pteridin-6-yl)]ethyl diphosphate + (1S)-1-(4-aminophenyl)-1,4-anhydro-5-O-phosphonato-D-ribitol → PPi + [1-(2-amino-7-methyl-4-oxo-7,8-dihydro-3H-pteridin-6-yl)]ethyl-4-(beta-D-ribofuranosyl)aminobenzene 5'-phosphate in the cytosol. 7,8-dihydropterin-6-yl-methyl-4-(?-D-ribofuranosyl)aminobenzene 5'-phosphate synthase, no gene assigned.
- H+ + NADH + [1-(2-amino-7-methyl-4-oxo-7,8-dihydro-3H-pteridin-6-yl)]ethyl-4-(beta-D-ribofuranosyl)aminobenzene 5'-phosphate → NAD + [1-(2-amino-7-methyl-4-oxo-7,8-dihydro-3H-pteridin-6-yl)]ethyl-(4-aminophenyl)-1-deoxy-D-ribitol 5'-phosphate-c0 in the cytosol. [1-(2-amino-7-methyl-4-oxo-7,8-dihydro-3H-pteridin-6-yl)]ethyl-4-(beta-D-ribofuranosyl)aminobenzene 5'-phosphate dehydrogenase, no gene assigned.
- (S)-2-Hydroxyglutarate + [1-(2-amino-7-methyl-4-oxo-7,8-dihydro-3H-pteridin-6-yl)]ethyl-(4-aminophenyl)-1-deoxy-5-[1-alpha-D-ribofuranosyl triphosphate]-D-ribitol-c0 → PPi + 7,8-Dihydromethanopterin in the cytosol. RXN-10014, no gene assigned.
- H+ + 2 S-Adenosyl-L-methionine + NADH + 6-hydroxymethyl dihydropterin + 2 5,10-Methylenetetrahydromethanopterin + 2 Reducedferredoxin → NAD + 2 L-Methionine + 2 7,8-Dihydromethanopterin + 2 Oxidizedferredoxin + 2 5'-Deoxyadenosine + 2-amino-6-[1-hydroxyethyl]-7-methyl-7,8-dihydropterin in the cytosol. 6-hydroxymethyl-7,8-dihydropterin 7,9-dimethyltransferase, no gene assigned.
- ATP + 2-amino-6-[1-hydroxyethyl]-7-methyl-7,8-dihydropterin → 2 H+ + AMP + [1-(2-amino-7-methyl-4-oxo-7,8-dihydro-3H-pteridin-6-yl)]ethyl diphosphate in the cytosol. 2-amino-4-hydroxy-6-hydroxymethyldihydropteridine diphosphokinase (EC 2.7.6.3), encoded by metabat1_59__contig889_569.

Genes: metabat1_59__contig889_1324, metabat1_59__contig889_569

Subsystem: tetrahydromethanopterin biosynthesis